A KEGG organism pathway
Organism: Vibrio anguillarum 775 (Prokaryotes > Bacteria > other Gammaproteobacteria > Vibrio) (part 1 of 8)
The steps and any description are KEGG's general ones. This genome's genes are matched to them by orthology.

## Reaction sequence 1
1) Acetyl-[acyl-carrier protein] + Malonyl-[acyl-carrier protein] <=> Acetoacetyl-[acp]. Acetyl-[acyl-carrier protein] + Malonyl-[acyl-carrier protein] <=> Acetoacetyl-[acp] + CO2 + Acyl-carrier protein (R04355, EC 2.3.1.179, 2.3.1.41). Catalysed by 3-oxoacyl-[acyl-carrier-protein] synthase I: VAA_03270, VAA_03432; 3-oxoacyl-[acyl-carrier-protein] synthase II: VAA_03273, VAA_03341.
2) Acetoacetyl-[acp] <=> (3R)-3-Hydroxybutanoyl-[acyl-carrier protein]. (3R)-3-Hydroxybutanoyl-[acyl-carrier protein] + NADP+ <=> Acetoacetyl-[acp] + NADPH + H+ (R04533, EC 1.1.1.100). Catalysed by 3-oxoacyl-[acyl-carrier protein] reductase: VAA_03272, VAA_03343.
3) (3R)-3-Hydroxybutanoyl-[acyl-carrier protein] <=> But-2-enoyl-[acyl-carrier protein]. (3R)-3-Hydroxybutanoyl-[acyl-carrier protein] <=> But-2-enoyl-[acyl-carrier protein] + H2O (R04428, EC 4.2.1.59). Catalysed by 3-hydroxyacyl-[acyl-carrier protein] dehydratase / trans-2-decenoyl-[acyl-carrier protein] isomerase: VAA_01857; 3-hydroxyacyl-[acyl-carrier-protein] dehydratase: VAA_03566.
4) But-2-enoyl-[acyl-carrier protein] <=> Butyryl-[acp]. Butyryl-[acp] + NAD+ <=> But-2-enoyl-[acyl-carrier protein] + NADH + H+ (R04429, EC 1.3.1.9). Catalysed by enoyl-[acyl-carrier protein] reductase / trans-2-enoyl-CoA reductase (NAD+): VAA_01501, VAA_3196.
5) Butyryl-[acp] + Malonyl-[acyl-carrier protein] <=> 3-Oxohexanoyl-[acp]. Butyryl-[acp] + Malonyl-[acyl-carrier protein] <=> 3-Oxohexanoyl-[acp] + CO2 + Acyl-carrier protein (R04952, EC 2.3.1.179, 2.3.1.41). Catalysed by 3-oxoacyl-[acyl-carrier-protein] synthase I: VAA_03270, VAA_03432; 3-oxoacyl-[acyl-carrier-protein] synthase II: VAA_03273, VAA_03341.
6) 3-Oxohexanoyl-[acp] <=> (3R)-3-Hydroxyhexanoyl-[acyl-carrier protein]. (3R)-3-Hydroxyhexanoyl-[acyl-carrier protein] + NADP+ <=> 3-Oxohexanoyl-[acp] + NADPH + H+ (R04953, EC 1.1.1.100). Catalysed by 3-oxoacyl-[acyl-carrier protein] reductase: VAA_03272, VAA_03343.
7) (3R)-3-Hydroxyhexanoyl-[acyl-carrier protein] <=> trans-Hex-2-enoyl-[acp]. (3R)-3-Hydroxyhexanoyl-[acyl-carrier protein] <=> trans-Hex-2-enoyl-[acp] + H2O (R04954, EC 4.2.1.59). Catalysed by 3-hydroxyacyl-[acyl-carrier protein] dehydratase / trans-2-decenoyl-[acyl-carrier protein] isomerase: VAA_01857; 3-hydroxyacyl-[acyl-carrier-protein] dehydratase: VAA_03566.
8) trans-Hex-2-enoyl-[acp] <=> Hexanoyl-[acp]. Hexanoyl-[acp] + NAD+ <=> trans-Hex-2-enoyl-[acp] + NADH + H+ (R04955, EC 1.3.1.9). Catalysed by enoyl-[acyl-carrier protein] reductase / trans-2-enoyl-CoA reductase (NAD+): VAA_01501, VAA_3196.
9) Hexanoyl-[acp] + Malonyl-[acyl-carrier protein] <=> 3-Oxooctanoyl-[acp]. Hexanoyl-[acp] + Malonyl-[acyl-carrier protein] <=> 3-Oxooctanoyl-[acp] + CO2 + Acyl-carrier protein (R04957, EC 2.3.1.179, 2.3.1.41). Catalysed by 3-oxoacyl-[acyl-carrier-protein] synthase I: VAA_03270, VAA_03432; 3-oxoacyl-[acyl-carrier-protein] synthase II: VAA_03273, VAA_03341.
10) 3-Oxooctanoyl-[acp] <=> (3R)-3-Hydroxyoctanoyl-[acyl-carrier protein]. (3R)-3-Hydroxyoctanoyl-[acyl-carrier protein] + NADP+ <=> 3-Oxooctanoyl-[acp] + NADPH + H+ (R04536, EC 1.1.1.100). Catalysed by 3-oxoacyl-[acyl-carrier protein] reductase: VAA_03272, VAA_03343.
11) (3R)-3-Hydroxyoctanoyl-[acyl-carrier protein] <=> trans-Oct-2-enoyl-[acp]. (3R)-3-Hydroxyoctanoyl-[acyl-carrier protein] <=> trans-Oct-2-enoyl-[acp] + H2O (R04537, EC 4.2.1.59). Catalysed by 3-hydroxyacyl-[acyl-carrier protein] dehydratase / trans-2-decenoyl-[acyl-carrier protein] isomerase: VAA_01857; 3-hydroxyacyl-[acyl-carrier-protein] dehydratase: VAA_03566.
12) trans-Oct-2-enoyl-[acp] <=> Octanoyl-[acp]. Octanoyl-[acp] + NAD+ <=> trans-Oct-2-enoyl-[acp] + NADH + H+ (R04958, EC 1.3.1.9). Catalysed by enoyl-[acyl-carrier protein] reductase / trans-2-enoyl-CoA reductase (NAD+): VAA_01501, VAA_3196.
13) Octanoyl-[acp] + Malonyl-[acyl-carrier protein] <=> 3-Oxodecanoyl-[acp]. Octanoyl-[acp] + Malonyl-[acyl-carrier protein] <=> 3-Oxodecanoyl-[acp] + CO2 + Acyl-carrier protein (R04960, EC 2.3.1.179, 2.3.1.41). Catalysed by 3-oxoacyl-[acyl-carrier-protein] synthase I: VAA_03270, VAA_03432; 3-oxoacyl-[acyl-carrier-protein] synthase II: VAA_03273, VAA_03341.
14) 3-Oxodecanoyl-[acp] <=> (3R)-3-Hydroxydecanoyl-[acyl-carrier protein]. (3R)-3-Hydroxydecanoyl-[acyl-carrier protein] + NADP+ <=> 3-Oxodecanoyl-[acp] + NADPH (R04534, EC 1.1.1.100). Catalysed by 3-oxoacyl-[acyl-carrier protein] reductase: VAA_03272, VAA_03343.
15) (3R)-3-Hydroxydecanoyl-[acyl-carrier protein] <=> trans-Dec-2-enoyl-[acp]. (3R)-3-Hydroxydecanoyl-[acyl-carrier protein] <=> trans-Dec-2-enoyl-[acp] + H2O (R04535, EC 4.2.1.59). Catalysed by 3-hydroxyacyl-[acyl-carrier protein] dehydratase / trans-2-decenoyl-[acyl-carrier protein] isomerase: VAA_01857; 3-hydroxyacyl-[acyl-carrier-protein] dehydratase: VAA_03566.
16) trans-Dec-2-enoyl-[acp] <=> Decanoyl-[acp]. Decanoyl-[acp] + NAD+ <=> trans-Dec-2-enoyl-[acp] + NADH + H+ (R04961, EC 1.3.1.9). Catalysed by enoyl-[acyl-carrier protein] reductase / trans-2-enoyl-CoA reductase (NAD+): VAA_01501, VAA_3196.
17) Decanoyl-[acp] + Malonyl-[acyl-carrier protein] <=> 3-Oxododecanoyl-[acp]. Decanoyl-[acp] + Malonyl-[acyl-carrier protein] <=> 3-Oxododecanoyl-[acp] + CO2 + Acyl-carrier protein (R04963, EC 2.3.1.179, 2.3.1.41). Catalysed by 3-oxoacyl-[acyl-carrier-protein] synthase I: VAA_03270, VAA_03432; 3-oxoacyl-[acyl-carrier-protein] synthase II: VAA_03273, VAA_03341.
18) 3-Oxododecanoyl-[acp] <=> (3R)-3-Hydroxydodecanoyl-[acyl-carrier protein]. (3R)-3-Hydroxydodecanoyl-[acyl-carrier protein] + NADP+ <=> 3-Oxododecanoyl-[acp] + NADPH + H+ (R04964, EC 1.1.1.100). Catalysed by 3-oxoacyl-[acyl-carrier protein] reductase: VAA_03272, VAA_03343.
19) (3R)-3-Hydroxydodecanoyl-[acyl-carrier protein] <=> trans-Dodec-2-enoyl-[acp]. (3R)-3-Hydroxydodecanoyl-[acyl-carrier protein] <=> trans-Dodec-2-enoyl-[acp] + H2O (R04965, EC 4.2.1.59). Catalysed by 3-hydroxyacyl-[acyl-carrier protein] dehydratase / trans-2-decenoyl-[acyl-carrier protein] isomerase: VAA_01857; 3-hydroxyacyl-[acyl-carrier-protein] dehydratase: VAA_03566.
20) trans-Dodec-2-enoyl-[acp] <=> Dodecanoyl-[acyl-carrier protein]. Dodecanoyl-[acyl-carrier protein] + NAD+ <=> trans-Dodec-2-enoyl-[acp] + NADH + H+ (R04724, EC 1.3.1.9). Catalysed by enoyl-[acyl-carrier protein] reductase / trans-2-enoyl-CoA reductase (NAD+): VAA_01501, VAA_3196.
21) Dodecanoyl-[acyl-carrier protein] + Malonyl-[acyl-carrier protein] <=> 3-Oxotetradecanoyl-[acp]. Dodecanoyl-[acyl-carrier protein] + Malonyl-[acyl-carrier protein] <=> 3-Oxotetradecanoyl-[acp] + CO2 + Acyl-carrier protein (R04726, EC 2.3.1.179, 2.3.1.41). Catalysed by 3-oxoacyl-[acyl-carrier-protein] synthase I: VAA_03270, VAA_03432; 3-oxoacyl-[acyl-carrier-protein] synthase II: VAA_03273, VAA_03341.
22) 3-Oxotetradecanoyl-[acp] <=> (3R)-3-Hydroxytetradecanoyl-[acyl-carrier protein]. (3R)-3-Hydroxytetradecanoyl-[acyl-carrier protein] + NADP+ <=> 3-Oxotetradecanoyl-[acp] + NADPH + H+ (R04566, EC 1.1.1.100). Catalysed by 3-oxoacyl-[acyl-carrier protein] reductase: VAA_03272, VAA_03343.
23) (3R)-3-Hydroxytetradecanoyl-[acyl-carrier protein] <=> trans-Tetradec-2-enoyl-[acp]. (3R)-3-Hydroxytetradecanoyl-[acyl-carrier protein] <=> trans-Tetradec-2-enoyl-[acp] + H2O (R04568, EC 4.2.1.59). Catalysed by 3-hydroxyacyl-[acyl-carrier protein] dehydratase / trans-2-decenoyl-[acyl-carrier protein] isomerase: VAA_01857; 3-hydroxyacyl-[acyl-carrier-protein] dehydratase: VAA_03566.
24) trans-Tetradec-2-enoyl-[acp] <=> Tetradecanoyl-[acp]. Tetradecanoyl-[acp] + NAD+ <=> trans-Tetradec-2-enoyl-[acp] + NADH + H+ (R04966, EC 1.3.1.9). Catalysed by enoyl-[acyl-carrier protein] reductase / trans-2-enoyl-CoA reductase (NAD+): VAA_01501, VAA_3196.
25) Tetradecanoyl-[acp] + Malonyl-[acyl-carrier protein] <=> 3-Oxohexadecanoyl-[acp]. Tetradecanoyl-[acp] + Malonyl-[acyl-carrier protein] <=> 3-Oxohexadecanoyl-[acp] + CO2 + Acyl-carrier protein (R04968, EC 2.3.1.179, 2.3.1.41). Catalysed by 3-oxoacyl-[acyl-carrier-protein] synthase I: VAA_03270, VAA_03432; 3-oxoacyl-[acyl-carrier-protein] synthase II: VAA_03273, VAA_03341.
26) 3-Oxohexadecanoyl-[acp] <=> (3R)-3-Hydroxypalmitoyl-[acyl-carrier protein]. (3R)-3-Hydroxypalmitoyl-[acyl-carrier protein] + NADP+ <=> 3-Oxohexadecanoyl-[acp] + NADPH + H+ (R04543, EC 1.1.1.100). Catalysed by 3-oxoacyl-[acyl-carrier protein] reductase: VAA_03272, VAA_03343.
27) (3R)-3-Hydroxypalmitoyl-[acyl-carrier protein] <=> trans-Hexadec-2-enoyl-[acp]. (3R)-3-Hydroxypalmitoyl-[acyl-carrier protein] <=> trans-Hexadec-2-enoyl-[acp] + H2O (R04544, EC 4.2.1.59). Catalysed by 3-hydroxyacyl-[acyl-carrier protein] dehydratase / trans-2-decenoyl-[acyl-carrier protein] isomerase: VAA_01857; 3-hydroxyacyl-[acyl-carrier-protein] dehydratase: VAA_03566.
28) trans-Hexadec-2-enoyl-[acp] <=> Hexadecanoyl-[acp]. Hexadecanoyl-[acp] + NAD+ <=> trans-Hexadec-2-enoyl-[acp] + NADH + H+ (R04969, EC 1.3.1.9). Catalysed by enoyl-[acyl-carrier protein] reductase / trans-2-enoyl-CoA reductase (NAD+): VAA_01501, VAA_3196.

## Reaction sequence 2 (genes listed for only part of it)
1) Palmitoyl-CoA <=> trans-Hexadec-2-enoyl-CoA. Palmitoyl-CoA + FAD <=> trans-Hexadec-2-enoyl-CoA + FADH2 (R01279, EC 1.3.99.-). Catalysed by acyl-CoA dehydrogenase: VAA_03137, VAA_03548.
2) trans-Hexadec-2-enoyl-CoA <=> (S)-3-Hydroxyhexadecanoyl-CoA. (S)-3-Hydroxyhexadecanoyl-CoA <=> trans-Hexadec-2-enoyl-CoA + H2O (R04738, EC 4.2.1.17). Catalysed by 3-hydroxyacyl-CoA dehydrogenase / enoyl-CoA hydratase / 3-hydroxybutyryl-CoA epimerase: VAA_02360; 3-hydroxyacyl-CoA dehydrogenase / enoyl-CoA hydratase / 3-hydroxybutyryl-CoA epimerase / enoyl-CoA isomerase: VAA_00818.
3) (S)-3-Hydroxyhexadecanoyl-CoA <=> 3-Oxopalmitoyl-CoA. (S)-3-Hydroxyhexadecanoyl-CoA + NAD+ <=> 3-Oxopalmitoyl-CoA + NADH + H+ (R04737, EC 1.1.1.35). Catalysed by 3-hydroxyacyl-CoA dehydrogenase / enoyl-CoA hydratase / 3-hydroxybutyryl-CoA epimerase: VAA_02360; 3-hydroxyacyl-CoA dehydrogenase / enoyl-CoA hydratase / 3-hydroxybutyryl-CoA epimerase / enoyl-CoA isomerase: VAA_00818.
4) 3-Oxopalmitoyl-CoA <=> Tetradecanoyl-CoA + Acetyl-CoA. Tetradecanoyl-CoA + Acetyl-CoA <=> CoA + 3-Oxopalmitoyl-CoA (R03991, EC 2.3.1.16). Catalysed by acetyl-CoA acyltransferase: VAA_00819, VAA_02362.
5) Tetradecanoyl-CoA <=> trans-Tetradec-2-enoyl-CoA. Tetradecanoyl-CoA + FAD <=> trans-Tetradec-2-enoyl-CoA + FADH2 (R03990, EC 1.3.99.-). Catalysed by acyl-CoA dehydrogenase: VAA_03137, VAA_03548.
6) trans-Tetradec-2-enoyl-CoA <=> (S)-3-Hydroxytetradecanoyl-CoA. (S)-3-Hydroxytetradecanoyl-CoA <=> trans-Tetradec-2-enoyl-CoA + H2O (R04740, EC 4.2.1.17). Catalysed by 3-hydroxyacyl-CoA dehydrogenase / enoyl-CoA hydratase / 3-hydroxybutyryl-CoA epimerase: VAA_02360; 3-hydroxyacyl-CoA dehydrogenase / enoyl-CoA hydratase / 3-hydroxybutyryl-CoA epimerase / enoyl-CoA isomerase: VAA_00818.
7) (S)-3-Hydroxytetradecanoyl-CoA <=> 3-Oxotetradecanoyl-CoA. (S)-3-Hydroxytetradecanoyl-CoA + NAD+ <=> 3-Oxotetradecanoyl-CoA + NADH (R04739, EC 1.1.1.35). Catalysed by 3-hydroxyacyl-CoA dehydrogenase / enoyl-CoA hydratase / 3-hydroxybutyryl-CoA epimerase: VAA_02360; 3-hydroxyacyl-CoA dehydrogenase / enoyl-CoA hydratase / 3-hydroxybutyryl-CoA epimerase / enoyl-CoA isomerase: VAA_00818.
8) 3-Oxotetradecanoyl-CoA <=> Lauroyl-CoA + Acetyl-CoA. Lauroyl-CoA + Acetyl-CoA <=> CoA + 3-Oxotetradecanoyl-CoA (R03858, EC 2.3.1.16). Catalysed by acetyl-CoA acyltransferase: VAA_00819, VAA_02362.
9) Lauroyl-CoA <=> 2-trans-Dodecenoyl-CoA. Lauroyl-CoA + FAD <=> 2-trans-Dodecenoyl-CoA + FADH2 (R03857, EC 1.3.99.-). Catalysed by acyl-CoA dehydrogenase: VAA_03137, VAA_03548.
10) 2-trans-Dodecenoyl-CoA <=> (S)-3-Hydroxydodecanoyl-CoA. (S)-3-Hydroxydodecanoyl-CoA <=> 2-trans-Dodecenoyl-CoA + H2O (R04170, EC 4.2.1.17). Catalysed by 3-hydroxyacyl-CoA dehydrogenase / enoyl-CoA hydratase / 3-hydroxybutyryl-CoA epimerase: VAA_02360; 3-hydroxyacyl-CoA dehydrogenase / enoyl-CoA hydratase / 3-hydroxybutyryl-CoA epimerase / enoyl-CoA isomerase: VAA_00818.
11) (S)-3-Hydroxydodecanoyl-CoA <=> 3-Oxododecanoyl-CoA. (S)-3-Hydroxydodecanoyl-CoA + NAD+ <=> 3-Oxododecanoyl-CoA + NADH + H+ (R04741, EC 1.1.1.35). Catalysed by 3-hydroxyacyl-CoA dehydrogenase / enoyl-CoA hydratase / 3-hydroxybutyryl-CoA epimerase: VAA_02360; 3-hydroxyacyl-CoA dehydrogenase / enoyl-CoA hydratase / 3-hydroxybutyryl-CoA epimerase / enoyl-CoA isomerase: VAA_00818.
12) 3-Oxododecanoyl-CoA <=> Decanoyl-CoA + Acetyl-CoA. Decanoyl-CoA + Acetyl-CoA <=> CoA + 3-Oxododecanoyl-CoA (R04742, EC 2.3.1.16). Catalysed by acetyl-CoA acyltransferase: VAA_00819, VAA_02362.
13) Decanoyl-CoA <=> trans-Dec-2-enoyl-CoA. Decanoyl-CoA + FAD <=> trans-Dec-2-enoyl-CoA + FADH2 (R04754, EC 1.3.99.-). Catalysed by acyl-CoA dehydrogenase: VAA_03137, VAA_03548.
14) trans-Dec-2-enoyl-CoA <=> (S)-Hydroxydecanoyl-CoA. (S)-Hydroxydecanoyl-CoA <=> trans-Dec-2-enoyl-CoA + H2O (R04744, EC 4.2.1.17). Catalysed by 3-hydroxyacyl-CoA dehydrogenase / enoyl-CoA hydratase / 3-hydroxybutyryl-CoA epimerase: VAA_02360; 3-hydroxyacyl-CoA dehydrogenase / enoyl-CoA hydratase / 3-hydroxybutyryl-CoA epimerase / enoyl-CoA isomerase: VAA_00818.
15) (S)-Hydroxydecanoyl-CoA <=> 3-Oxodecanoyl-CoA. Reaction R04743. No gene is listed for this step.
16) 3-Oxodecanoyl-CoA <=> Octanoyl-CoA + Acetyl-CoA. Octanoyl-CoA + Acetyl-CoA <=> CoA + 3-Oxodecanoyl-CoA (R03778, EC 2.3.1.16). Catalysed by acetyl-CoA acyltransferase: VAA_00819, VAA_02362.
17) Octanoyl-CoA <=> trans-Oct-2-enoyl-CoA. Octanoyl-CoA + FAD <=> trans-Oct-2-enoyl-CoA + FADH2 (R03777, EC 1.3.99.-). Catalysed by acyl-CoA dehydrogenase: VAA_03137, VAA_03548.
18) trans-Oct-2-enoyl-CoA <=> (S)-3-Hydroxyoctanoyl-CoA. (S)-3-Hydroxyoctanoyl-CoA <=> trans-Oct-2-enoyl-CoA + H2O (R04746, EC 4.2.1.17). Catalysed by 3-hydroxyacyl-CoA dehydrogenase / enoyl-CoA hydratase / 3-hydroxybutyryl-CoA epimerase: VAA_02360; 3-hydroxyacyl-CoA dehydrogenase / enoyl-CoA hydratase / 3-hydroxybutyryl-CoA epimerase / enoyl-CoA isomerase: VAA_00818.
19) (S)-3-Hydroxyoctanoyl-CoA <=> 3-Oxooctanoyl-CoA. (S)-3-Hydroxyoctanoyl-CoA + NAD+ <=> 3-Oxooctanoyl-CoA + NADH + H+ (R04745, EC 1.1.1.35). Catalysed by 3-hydroxyacyl-CoA dehydrogenase / enoyl-CoA hydratase / 3-hydroxybutyryl-CoA epimerase: VAA_02360; 3-hydroxyacyl-CoA dehydrogenase / enoyl-CoA hydratase / 3-hydroxybutyryl-CoA epimerase / enoyl-CoA isomerase: VAA_00818.
20) 3-Oxooctanoyl-CoA <=> Hexanoyl-CoA + Acetyl-CoA. Hexanoyl-CoA + Acetyl-CoA <=> CoA + 3-Oxooctanoyl-CoA (R04747, EC 2.3.1.16). Catalysed by acetyl-CoA acyltransferase: VAA_00819, VAA_02362.
21) Hexanoyl-CoA <=> trans-Hex-2-enoyl-CoA. Hexanoyl-CoA + FAD <=> trans-Hex-2-enoyl-CoA + FADH2 (R04751, EC 1.3.99.-). Catalysed by acyl-CoA dehydrogenase: VAA_03137, VAA_03548.
22) trans-Hex-2-enoyl-CoA <=> (S)-Hydroxyhexanoyl-CoA. (S)-Hydroxyhexanoyl-CoA <=> trans-Hex-2-enoyl-CoA + H2O (R04749, EC 4.2.1.17). Catalysed by 3-hydroxyacyl-CoA dehydrogenase / enoyl-CoA hydratase / 3-hydroxybutyryl-CoA epimerase: VAA_02360; 3-hydroxyacyl-CoA dehydrogenase / enoyl-CoA hydratase / 3-hydroxybutyryl-CoA epimerase / enoyl-CoA isomerase: VAA_00818.
23) (S)-Hydroxyhexanoyl-CoA <=> 3-Oxohexanoyl-CoA. (S)-Hydroxyhexanoyl-CoA + NAD+ <=> 3-Oxohexanoyl-CoA + NADH + H+ (R04748, EC 1.1.1.35). Catalysed by 3-hydroxyacyl-CoA dehydrogenase / enoyl-CoA hydratase / 3-hydroxybutyryl-CoA epimerase: VAA_02360; 3-hydroxyacyl-CoA dehydrogenase / enoyl-CoA hydratase / 3-hydroxybutyryl-CoA epimerase / enoyl-CoA isomerase: VAA_00818.
24) 3-Oxohexanoyl-CoA <=> Butanoyl-CoA + Acetyl-CoA. Acetyl-CoA + Butanoyl-CoA <=> CoA + 3-Oxohexanoyl-CoA (R01177, EC 2.3.1.16). Catalysed by acetyl-CoA acyltransferase: VAA_00819, VAA_02362.
25) Butanoyl-CoA <=> Crotonoyl-CoA. Butanoyl-CoA + FAD <=> FADH2 + Crotonoyl-CoA (R01175, EC 1.3.99.-). Catalysed by acyl-CoA dehydrogenase: VAA_03137, VAA_03548.
26) Crotonoyl-CoA <=> (S)-3-Hydroxybutanoyl-CoA. (S)-3-Hydroxybutanoyl-CoA <=> Crotonoyl-CoA + H2O (R03026, EC 4.2.1.17). Catalysed by 3-hydroxyacyl-CoA dehydrogenase / enoyl-CoA hydratase / 3-hydroxybutyryl-CoA epimerase: VAA_02360; 3-hydroxyacyl-CoA dehydrogenase / enoyl-CoA hydratase / 3-hydroxybutyryl-CoA epimerase / enoyl-CoA isomerase: VAA_00818.
27) (S)-3-Hydroxybutanoyl-CoA <=> Acetoacetyl-CoA. (S)-3-Hydroxybutanoyl-CoA + NAD+ <=> Acetoacetyl-CoA + NADH + H+ (R01975, EC 1.1.1.35). Catalysed by 3-hydroxyacyl-CoA dehydrogenase / enoyl-CoA hydratase / 3-hydroxybutyryl-CoA epimerase: VAA_02360; 3-hydroxyacyl-CoA dehydrogenase / enoyl-CoA hydratase / 3-hydroxybutyryl-CoA epimerase / enoyl-CoA isomerase: VAA_00818.
28) Acetoacetyl-CoA <=> Acetyl-CoA. 2 Acetyl-CoA <=> CoA + Acetoacetyl-CoA (R00238, EC 2.3.1.16). Catalysed by acetyl-CoA acyltransferase: VAA_00819, VAA_02362.

## Reaction sequence 3
1) 5-Phospho-alpha-D-ribose 1-diphosphate + L-Glutamine <=> 5-Phosphoribosylamine. 5-Phosphoribosylamine + Diphosphate + L-Glutamate <=> L-Glutamine + 5-Phospho-alpha-D-ribose 1-diphosphate + H2O (R01072, EC 2.4.2.14). Catalysed by amidophosphoribosyltransferase: VAA_02092.
2) 5-Phosphoribosylamine <=> 5'-Phosphoribosylglycinamide. ATP + 5-Phosphoribosylamine + Glycine <=> ADP + Orthophosphate + 5'-Phosphoribosylglycinamide (R04144, EC 6.3.4.13). Catalysed by phosphoribosylamine---glycine ligase: VAA_02534.
3) 5'-Phosphoribosylglycinamide <=> 5'-Phosphoribosyl-N-formylglycinamide. 10-Formyltetrahydrofolate + 5'-Phosphoribosylglycinamide <=> Tetrahydrofolate + 5'-Phosphoribosyl-N-formylglycinamide (R04325, EC 2.1.2.2). Catalysed by phosphoribosylglycinamide formyltransferase 1: VAA_03544. Alternatively: Formate + ATP + 5'-Phosphoribosylglycinamide <=> ADP + Orthophosphate + 5'-Phosphoribosyl-N-formylglycinamide (R06974, EC 6.3.1.21). Catalysed by phosphoribosylglycinamide formyltransferase 2: VAA_03101.
4) 5'-Phosphoribosyl-N-formylglycinamide <=> 2-(Formamido)-N1-(5'-phosphoribosyl)acetamidine. ATP + 5'-Phosphoribosyl-N-formylglycinamide + L-Glutamine + H2O <=> ADP + Orthophosphate + 2-(Formamido)-N1-(5'-phosphoribosyl)acetamidine + L-Glutamate (R04463, EC 6.3.5.3). Catalysed by phosphoribosylformylglycinamidine synthase: VAA_01182.
5) 2-(Formamido)-N1-(5'-phosphoribosyl)acetamidine <=> Aminoimidazole ribotide. ATP + 2-(Formamido)-N1-(5'-phosphoribosyl)acetamidine <=> ADP + Orthophosphate + Aminoimidazole ribotide (R04208, EC 6.3.3.1). Catalysed by phosphoribosylformylglycinamidine cyclo-ligase: VAA_03543.
6) Aminoimidazole ribotide <=> 5-Carboxyamino-1-(5-phospho-D-ribosyl)imidazole. ATP + Aminoimidazole ribotide + HCO3- <=> ADP + Orthophosphate + 5-Carboxyamino-1-(5-phospho-D-ribosyl)imidazole (R07404, EC 6.3.4.18). Catalysed by 5-(carboxyamino)imidazole ribonucleotide synthase: VAA_01762.
7) 5-Carboxyamino-1-(5-phospho-D-ribosyl)imidazole <=> 1-(5-Phospho-D-ribosyl)-5-amino-4-imidazolecarboxylate (R07405, EC 5.4.99.18). Catalysed by 5-(carboxyamino)imidazole ribonucleotide mutase: VAA_01761.
8) 1-(5-Phospho-D-ribosyl)-5-amino-4-imidazolecarboxylate <=> 1-(5'-Phosphoribosyl)-5-amino-4-(N-succinocarboxamide)-imidazole. ATP + 1-(5-Phospho-D-ribosyl)-5-amino-4-imidazolecarboxylate + L-Aspartate <=> ADP + Orthophosphate + 1-(5'-Phosphoribosyl)-5-amino-4-(N-succinocarboxamide)-imidazole (R04591, EC 6.3.2.6). Catalysed by phosphoribosylaminoimidazole-succinocarboxamide synthase: VAA_02224.
9) 1-(5'-Phosphoribosyl)-5-amino-4-(N-succinocarboxamide)-imidazole <=> 1-(5'-Phosphoribosyl)-5-amino-4-imidazolecarboxamide. 1-(5'-Phosphoribosyl)-5-amino-4-(N-succinocarboxamide)-imidazole <=> Fumarate + 1-(5'-Phosphoribosyl)-5-amino-4-imidazolecarboxamide (R04559, EC 4.3.2.2). Catalysed by adenylosuccinate lyase: VAA_02208.
10) 1-(5'-Phosphoribosyl)-5-amino-4-imidazolecarboxamide <=> 1-(5'-Phosphoribosyl)-5-formamido-4-imidazolecarboxamide. 10-Formyltetrahydrofolate + 1-(5'-Phosphoribosyl)-5-amino-4-imidazolecarboxamide <=> Tetrahydrofolate + 1-(5'-Phosphoribosyl)-5-formamido-4-imidazolecarboxamide (R04560, EC 2.1.2.3). Catalysed by phosphoribosylaminoimidazolecarboxamide formyltransferase / IMP cyclohydrolase: VAA_02535.
11) 1-(5'-Phosphoribosyl)-5-formamido-4-imidazolecarboxamide <=> IMP. IMP + H2O <=> 1-(5'-Phosphoribosyl)-5-formamido-4-imidazolecarboxamide (R01127, EC 3.5.4.10). Catalysed by phosphoribosylaminoimidazolecarboxamide formyltransferase / IMP cyclohydrolase: VAA_02535.

## Reaction sequence 4
1) beta-D-Glucose 6-phosphate <=> D-Glucono-1,5-lactone 6-phosphate. beta-D-Glucose 6-phosphate + NADP+ <=> D-Glucono-1,5-lactone 6-phosphate + NADPH + H+ (R02736, EC 1.1.1.363, 1.1.1.49). Catalysed by glucose-6-phosphate 1-dehydrogenase: VAA_01352. Alternatively: beta-D-Glucose 6-phosphate + NAD+ <=> D-Glucono-1,5-lactone 6-phosphate + NADH + H+ (R10907, EC 1.1.1.363). Catalysed by glucose-6-phosphate 1-dehydrogenase: VAA_01352.
2) D-Glucono-1,5-lactone 6-phosphate <=> 6-Phospho-D-gluconate. D-Glucono-1,5-lactone 6-phosphate + H2O <=> 6-Phospho-D-gluconate (R02035, EC 3.1.1.31). Catalysed by 6-phosphogluconolactonase: VAA_01353; 6-phosphogluconolactonase: VAA_01360.
3) 6-Phospho-D-gluconate <=> D-Ribulose 5-phosphate. 6-Phospho-D-gluconate + NADP+ <=> D-Ribulose 5-phosphate + CO2 + NADPH + H+ (R01528, EC 1.1.1.44). Catalysed by 6-phosphogluconate dehydrogenase: VAA_01354. Alternatively: 6-Phospho-D-gluconate + NAD+ <=> D-Ribulose 5-phosphate + CO2 + NADH + H+ (R10221, EC 1.1.1.343). Catalysed by 6-phosphogluconate dehydrogenase: VAA_01354.
4) D-Ribulose 5-phosphate <=> D-Xylulose 5-phosphate (R01529, EC 5.1.3.1). Catalysed by ribulose-phosphate 3-epimerase: VAA_02637.
5) From the product of step 3: D-Ribulose 5-phosphate <=> D-Ribose 5-phosphate. D-Ribose 5-phosphate <=> D-Ribulose 5-phosphate (R01056, EC 5.3.1.6). Catalysed by ribose 5-phosphate isomerase A: VAA_03793.
6) D-Ribose 5-phosphate + D-Xylulose 5-phosphate <=> Sedoheptulose 7-phosphate + D-Glyceraldehyde 3-phosphate. Sedoheptulose 7-phosphate + D-Glyceraldehyde 3-phosphate <=> D-Ribose 5-phosphate + D-Xylulose 5-phosphate (R01641, EC 2.2.1.1). Catalysed by transketolase: VAA_01618, VAA_03982.
7) Sedoheptulose 7-phosphate + D-Glyceraldehyde 3-phosphate <=> D-Erythrose 4-phosphate + D-Fructose 6-phosphate (R08575, EC 2.2.1.2). Catalysed by transaldolase: VAA_01620.
8) D-Erythrose 4-phosphate + D-Xylulose 5-phosphate <=> D-Fructose 6-phosphate + D-Glyceraldehyde 3-phosphate. D-Fructose 6-phosphate + D-Glyceraldehyde 3-phosphate <=> D-Erythrose 4-phosphate + D-Xylulose 5-phosphate (R01067, EC 2.2.1.1). Catalysed by transketolase: VAA_01618, VAA_03982.
9) D-Fructose 6-phosphate <=> alpha-D-Glucose 6-phosphate. alpha-D-Glucose 6-phosphate <=> D-Fructose 6-phosphate (R13199, EC 5.3.1.9). Catalysed by glucose-6-phosphate isomerase: VAA_00264.
10) alpha-D-Glucose 6-phosphate <=> beta-D-Glucose 6-phosphate (R02739, EC 5.1.3.15, 5.3.1.9). Catalysed by glucose-6-phosphate 1-epimerase: VAA_02345; glucose-6-phosphate isomerase: VAA_00264.

## Reaction sequence 5
1) Acetyl-CoA + Oxaloacetate <=> Citrate. Citrate + CoA <=> Acetyl-CoA + H2O + Oxaloacetate (R00351, EC 2.3.3.1, 2.3.3.5). Catalysed by citrate synthase: VAA_03416; 2-methylcitrate synthase: VAA_02058.
2) Citrate <=> Isocitrate. Citrate <=> cis-Aconitate + H2O (R01325, EC 4.2.1.3). Catalysed by aconitate hydratase 2 / 2-methylisocitrate dehydratase: VAA_00761. Then: Isocitrate <=> cis-Aconitate + H2O (R01900, EC 4.2.1.3). Catalysed by aconitate hydratase 2 / 2-methylisocitrate dehydratase: VAA_00761. Alternatively: Citrate <=> Isocitrate (R01324, EC 4.2.1.3). Catalysed by aconitate hydratase 2 / 2-methylisocitrate dehydratase: VAA_00761.
3) Isocitrate <=> 2-Oxoglutarate. Isocitrate + NADP+ <=> Oxalosuccinate + NADPH + H+ (R01899, EC 1.1.1.42). Catalysed by isocitrate dehydrogenase: VAA_02190. Then: Oxalosuccinate <=> 2-Oxoglutarate + CO2 (R00268, EC 1.1.1.42). Catalysed by isocitrate dehydrogenase: VAA_02190. Alternatively: Isocitrate + NADP+ <=> 2-Oxoglutarate + CO2 + NADPH + H+ (R00267, EC 1.1.1.42). Catalysed by isocitrate dehydrogenase: VAA_02190.
4) 2-Oxoglutarate + Enzyme N6-(lipoyl)lysine => [Dihydrolipoyllysine-residue succinyltransferase] S-succinyldihydrolipoyllysine. 2-Oxoglutarate + Thiamin diphosphate <=> 3-Carboxy-1-hydroxypropyl-ThPP + CO2 (R00621, EC 1.2.4.2). Catalysed by 2-oxoglutarate dehydrogenase E1 component: VAA_03410. Then: 3-Carboxy-1-hydroxypropyl-ThPP + Enzyme N6-(lipoyl)lysine <=> [Dihydrolipoyllysine-residue succinyltransferase] S-succinyldihydrolipoyllysine + Thiamin diphosphate (R03316, EC 1.2.4.2). Catalysed by 2-oxoglutarate dehydrogenase E1 component: VAA_03410. Alternatively: 2-Oxoglutarate + Enzyme N6-(lipoyl)lysine <=> [Dihydrolipoyllysine-residue succinyltransferase] S-succinyldihydrolipoyllysine + CO2 (R01700, EC 1.2.4.2). Catalysed by 2-oxoglutarate dehydrogenase E1 component: VAA_03410.
5) [Dihydrolipoyllysine-residue succinyltransferase] S-succinyldihydrolipoyllysine => Succinyl-CoA + Enzyme N6-(dihydrolipoyl)lysine. Succinyl-CoA + Enzyme N6-(dihydrolipoyl)lysine <=> CoA + [Dihydrolipoyllysine-residue succinyltransferase] S-succinyldihydrolipoyllysine (R02570, EC 2.3.1.61). Catalysed by 2-oxoglutarate dehydrogenase E2 component (dihydrolipoamide succinyltransferase): VAA_03409.
6) Enzyme N6-(dihydrolipoyl)lysine <=> Enzyme N6-(lipoyl)lysine. Enzyme N6-(dihydrolipoyl)lysine + NAD+ <=> Enzyme N6-(lipoyl)lysine + NADH + H+ (R07618, EC 1.8.1.4). Catalysed by dihydrolipoyl dehydrogenase: VAA_00742, VAA_02624.
7) Succinyl-CoA <=> Succinate. ATP + Succinate + CoA <=> ADP + Orthophosphate + Succinyl-CoA (R00405, EC 6.2.1.5). Catalysed by succinyl-CoA synthetase alpha subunit: VAA_03407; succinyl-CoA synthetase beta subunit: VAA_03408.
8) Succinate <=> Fumarate. Quinone + Succinate <=> Hydroquinone + Fumarate (R02164, EC 1.3.5.1). Catalysed by succinate dehydrogenase flavoprotein subunit: VAA_03413; succinate dehydrogenase iron-sulfur subunit: VAA_03412; succinate dehydrogenase cytochrome b subunit: VAA_03415; succinate dehydrogenase membrane anchor subunit: VAA_03414; succinate dehydrogenase flavoprotein subunit: VAA_02609; succinate dehydrogenase iron-sulfur subunit: VAA_02608; succinate dehydrogenase subunit C: VAA_02607; succinate dehydrogenase subunit D: VAA_02606.
9) Fumarate <=> (S)-Malate. (S)-Malate <=> Fumarate + H2O (R01082, EC 4.2.1.2). Catalysed by fumarate hydratase, class I: VAA_01430.
10) (S)-Malate <=> Oxaloacetate. (S)-Malate + NAD+ <=> Oxaloacetate + NADH + H+ (R00342, EC 1.1.1.37). Catalysed by malate dehydrogenase: VAA_01685.

## Reaction sequence 6
1) Pyruvate <=> (S)-2-Acetolactate. (S)-2-Acetolactate + CO2 <=> 2 Pyruvate (R00226, EC 2.2.1.6). Catalysed by acetolactate synthase I/II/III large subunit: VAA_00870, VAA_01316, VAA_02491, VAA_03796; acetolactate synthase I/III small subunit: VAA_03795; acetolactate synthase II small subunit: VAA_00869.
2) (S)-2-Acetolactate <=> 3-Hydroxy-3-methyl-2-oxobutanoic acid (R05071, EC 1.1.1.86). Catalysed by ketol-acid reductoisomerase: VAA_00586.
3) 3-Hydroxy-3-methyl-2-oxobutanoic acid => (R)-2,3-Dihydroxy-3-methylbutanoate. (R)-2,3-Dihydroxy-3-methylbutanoate + NADP+ <=> 3-Hydroxy-3-methyl-2-oxobutanoic acid + NADPH + H+ (R04440, EC 1.1.1.86). Catalysed by ketol-acid reductoisomerase: VAA_00586.
- Alternative to steps 2-3: (S)-2-Acetolactate => (R)-2,3-Dihydroxy-3-methylbutanoate. (R)-2,3-Dihydroxy-3-methylbutanoate + NADP+ <=> (S)-2-Acetolactate + NADPH + H+ (R04439, EC 1.1.1.86). Catalysed by ketol-acid reductoisomerase: VAA_00586.
4) (R)-2,3-Dihydroxy-3-methylbutanoate <=> 3-Methyl-2-oxobutanoic acid. (R)-2,3-Dihydroxy-3-methylbutanoate <=> 3-Methyl-2-oxobutanoic acid + H2O (R04441, EC 4.2.1.9). Catalysed by dihydroxy-acid dehydratase: VAA_00866.
5) 3-Methyl-2-oxobutanoic acid <=> L-Valine. L-Valine + 2-Oxoglutarate <=> 3-Methyl-2-oxobutanoic acid + L-Glutamate (R01214, EC 2.6.1.42). Catalysed by branched-chain amino acid aminotransferase: VAA_00867.
6) New starting compound: 2-Oxobutanoate <=> (S)-2-Aceto-2-hydroxybutanoate. Pyruvate + 2-Oxobutanoate <=> (S)-2-Aceto-2-hydroxybutanoate + CO2 (R08648, EC 2.2.1.6). Catalysed by acetolactate synthase I/II/III large subunit: VAA_00870, VAA_01316, VAA_02491, VAA_03796; acetolactate synthase I/III small subunit: VAA_03795; acetolactate synthase II small subunit: VAA_00869.

This pathway is Metabolic pathways - Vibrio anguillarum 775.
KEGG pathway van01100
Class: Pathway map
